One subsystem of AGORA2 Staphylococcus aureus M1126, a genome-scale metabolic model of Staphylococcus aureus M1126, version 2.01: 18 reactions and 3 genes.

- L-alanyl-L-aspartate + H2O <=> L-alanine + L-aspartate in the cytosol. Hydrolysis of L-alanyl-L-aspartate (EC 3.4.11.23), encoded by WW7_RS13085 or WW7_RS08295 or WW7_RS11005. MetaNetX MNXR63966.
- L-alanyl-L-glutamine + H2O <=> L-alanine + L-glutamine in the cytosol. Hydrolysis of L-alanyl-L-glutamine (EC 3.4.11.23), encoded by WW7_RS13085 or WW7_RS08295 or WW7_RS11005. MetaNetX MNXR63967.
- L-alanyl-L-glutamate + H2O <=> L-alanine + L-glutamate in the cytosol. Hydrolysis of L-alanyl-L-glutamate (EC 3.4.11.23), encoded by WW7_RS13085 or WW7_RS08295 or WW7_RS11005. MetaNetX MNXR46338.
- L-alanylglycine + H2O <=> L-alanine + Glycine in the cytosol. Hydrolysis of L-alanylglycine (EC 3.4.11.23), encoded by WW7_RS13085 or WW7_RS08295 or WW7_RS11005. MetaNetX MNXR63968.
- L-alanyl-L-histidine + H2O <=> L-alanine + L-histidine in the cytosol. Hydrolysis of L-alanyl-L-histidine (EC 3.4.11.23), encoded by WW7_RS13085 or WW7_RS08295 or WW7_RS11005. MetaNetX MNXR63969.
- L-alanyl-L-leucine + H2O <=> L-alanine + L-leucine in the cytosol. Hydrolysis of L-alanyl-L-leucine (EC 3.4.11.23), encoded by WW7_RS13085 or WW7_RS08295 or WW7_RS11005. MetaNetX MNXR14387.
- L-alanyl-L-threonine + H2O <=> L-alanine + L-threonine in the cytosol. Hydrolysis of L-alanyl-L-threonine (EC 3.4.11.23), encoded by WW7_RS13085 or WW7_RS08295 or WW7_RS11005. MetaNetX MNXR80879.
- H2O + L-methionyl-L-alanine <=> L-alanine + L-methionine in the cytosol. Hydrolysis of L-methionyl-L-alanine (EC 3.4.11.23), encoded by WW7_RS13085 or WW7_RS08295 or WW7_RS11005. MetaNetX MNXR80876.
- Glycyl-L-methionine + H2O <=> Glycine + L-methionine in the cytosol. Hydrolysis of Glycyl-L-methionine (EC 3.4.11.23), encoded by WW7_RS13085 or WW7_RS08295 or WW7_RS11005. MetaNetX MNXR63965.
- Glycyl-L-asparagine + H2O <=> L-asparagine + Glycine in the cytosol. Hydrolysis of Glycyl-L-asparagine (EC 3.4.11.23), encoded by WW7_RS13085 or WW7_RS08295 or WW7_RS11005. MetaNetX MNXR63971.
- Glycyl-L-aspartate + H2O <=> L-aspartate + Glycine in the cytosol. Hydrolysis of Glycyl-L-aspartate (EC 3.4.11.23), encoded by WW7_RS13085 or WW7_RS08295 or WW7_RS11005. MetaNetX MNXR63975.
- Glycyl-L-glutamine + H2O <=> L-glutamine + Glycine in the cytosol. Hydrolysis of Glycyl-L-glutamine (EC 3.4.11.23), encoded by WW7_RS13085 or WW7_RS08295 or WW7_RS11005. MetaNetX MNXR63972.
- Glycyl-L-glutamate + H2O <=> L-glutamate + Glycine in the cytosol. Hydrolysis of Glycyl-L-glutamate (EC 3.4.11.23), encoded by WW7_RS13085 or WW7_RS08295 or WW7_RS11005. MetaNetX MNXR63973.
- Glycylleucine + H2O <=> Glycine + L-leucine in the cytosol. Hydrolysis of Glycylleucine (EC 3.4.11.2), encoded by WW7_RS13085 or WW7_RS08295 or WW7_RS11005. MetaNetX MNXR100349.
- Glycylphenylalanine + H2O <=> Glycine + L-phenylalanine in the cytosol. Hydrolysis of Glycylphenylalanine (EC 3.4.11.2), encoded by WW7_RS13085 or WW7_RS08295 or WW7_RS11005. MetaNetX MNXR100357.
- Glycylproline + H2O <=> Glycine + L-proline in the cytosol. Hydrolysis of Prolylglycine (EC 3.4.13.18), encoded by WW7_RS13085 or WW7_RS08295 or WW7_RS11005. MetaNetX MNXR100360.
- Glycyl-L-tyrosine + H2O <=> Glycine + L-tyrosine in the cytosol. Hydrolysis of Glycyl-L-tyrosine (EC 3.4.11.23), encoded by WW7_RS13085 or WW7_RS08295 or WW7_RS11005. MetaNetX MNXR29607.
- Gly-Cys + H2O => L-cysteine + Glycine in the cytosol. Gly-Cys aminopeptidase, encoded by WW7_RS13085 or WW7_RS08295 or WW7_RS11005. MetaNetX MNXR29604.

Genes: WW7_RS13085, WW7_RS08295, WW7_RS11005

Subsystem: Peptide metabolism